Carbon metabolism - Bacillus anthracis HYU01
KEGG pathway banh01200
Organism: Bacillus anthracis HYU01 (Prokaryotes > Bacteria > Bacilli > Bacillus)
Genes are placed on KEGG's reference pathway by orthology. The organism may not use every step.
Class: Pathway map

Carbon metabolism is the most basic aspect of life. This map presents an overall view of central carbon metabolism, where the number of carbons is shown for each compound denoted by a circle, excluding a cofactor (CoA, CoM, THF, or THMPT) that is replaced by an asterisk. The map contains carbon utilization pathways of glycolysis (map00010), pentose phosphate pathway (map00030), and citrate cycle (map00020), and six known carbon fixation pathways (map00710 and map00720) as well as some pathways of methane metabolism (map00680). The six carbon fixation pathways are: (1) reductive pentose phosphate cycle (Calvin cycle) in plants and cyanobacteria that perform oxygenic photosynthesis, (2) reductive citrate cycle in photosynthetic green sulfur bacteria and some chemolithoautotrophs, (3) 3-hydroxypropionate bi-cycle in photosynthetic green nonsulfur bacteria, two variants of 4-hydroxybutyrate pathways in Crenarchaeota called (4) hydroxypropionate-hydroxybutyrate cycle and (5) dicarboxylate-hydroxybutyrate cycle, and (6) reductive acetyl-CoA pathway in methanogenic bacteria.

Pentose phosphate pathway (Pentose phosphate cycle) (module M00004, complete in this genome)
Step 1: beta-D-Glucose 6-phosphate => D-Glucono-1,5-lactone 6-phosphate. beta-D-Glucose 6-phosphate + NADP+ <=> D-Glucono-1,5-lactone 6-phosphate + NADPH + H+ (R02736, EC 1.1.1.363, 1.1.1.49). Catalysed by glucose-6-phosphate 1-dehydrogenase: HYU01_16830. Alternatively: beta-D-Glucose 6-phosphate + NAD+ <=> D-Glucono-1,5-lactone 6-phosphate + NADH + H+ (R10907, EC 1.1.1.363). Catalysed by glucose-6-phosphate 1-dehydrogenase: HYU01_16830.
Step 2: D-Glucono-1,5-lactone 6-phosphate => 6-Phospho-D-gluconate. D-Glucono-1,5-lactone 6-phosphate + H2O <=> 6-Phospho-D-gluconate (R02035, EC 3.1.1.31). Catalysed by 6-phosphogluconolactonase: HYU01_16800.
Step 3: 6-Phospho-D-gluconate => D-Ribulose 5-phosphate. 6-Phospho-D-gluconate + NADP+ <=> D-Ribulose 5-phosphate + CO2 + NADPH + H+ (R01528, EC 1.1.1.44). Catalysed by 6-phosphogluconate dehydrogenase: HYU01_00935, HYU01_16820. Alternatively: 6-Phospho-D-gluconate + NAD+ <=> D-Ribulose 5-phosphate + CO2 + NADH + H+ (R10221, EC 1.1.1.343). Catalysed by 6-phosphogluconate dehydrogenase: HYU01_00935, HYU01_16820.
Step 4: D-Ribulose 5-phosphate <=> D-Xylulose 5-phosphate (R01529, EC 5.1.3.1). Catalysed by ribulose-phosphate 3-epimerase: HYU01_19545.
Step 5: From the product of step 3: D-Ribulose 5-phosphate <=> D-Ribose 5-phosphate. D-Ribose 5-phosphate <=> D-Ribulose 5-phosphate (R01056, EC 5.3.1.6). Catalysed by ribose 5-phosphate isomerase A: HYU01_13840; ribose 5-phosphate isomerase B: HYU01_27155.
Step 6: D-Ribose 5-phosphate + D-Xylulose 5-phosphate <=> Sedoheptulose 7-phosphate + D-Glyceraldehyde 3-phosphate. Sedoheptulose 7-phosphate + D-Glyceraldehyde 3-phosphate <=> D-Ribose 5-phosphate + D-Xylulose 5-phosphate (R01641, EC 2.2.1.1). Catalysed by transketolase: HYU01_16825, HYU01_18305.
Step 7: Sedoheptulose 7-phosphate + D-Glyceraldehyde 3-phosphate <=> D-Erythrose 4-phosphate + D-Fructose 6-phosphate (R08575, EC 2.2.1.2). Catalysed by transaldolase: HYU01_03615, HYU01_16815.
Step 8: D-Erythrose 4-phosphate + D-Xylulose 5-phosphate <=> D-Fructose 6-phosphate + D-Glyceraldehyde 3-phosphate. D-Fructose 6-phosphate + D-Glyceraldehyde 3-phosphate <=> D-Erythrose 4-phosphate + D-Xylulose 5-phosphate (R01067, EC 2.2.1.1). Catalysed by transketolase: HYU01_16825, HYU01_18305.
Step 9: D-Fructose 6-phosphate <=> alpha-D-Glucose 6-phosphate. alpha-D-Glucose 6-phosphate <=> D-Fructose 6-phosphate (R13199, EC 5.3.1.9). Catalysed by glucose-6-phosphate isomerase: HYU01_25100.
Step 10: alpha-D-Glucose 6-phosphate <=> beta-D-Glucose 6-phosphate (R02739, EC 5.3.1.9). Catalysed by glucose-6-phosphate isomerase: HYU01_25100.

Glycolysis (Embden-Meyerhof pathway), glucose => pyruvate (module M00001, complete in this genome)
Step 1: alpha-D-Glucose => alpha-D-Glucose 6-phosphate. ATP + alpha-D-Glucose <=> ADP + alpha-D-Glucose 6-phosphate (R01786, EC 2.7.1.2). Catalysed by glucokinase: HYU01_21895.
Step 2: alpha-D-Glucose 6-phosphate <=> D-Fructose 6-phosphate. Reaction R13199 (HYU01_25100), as in step 9 of module M00004.
Step 3: D-Fructose 6-phosphate => D-Fructose 1,6-bisphosphate. ATP + D-Fructose 6-phosphate <=> ADP + D-Fructose 1,6-bisphosphate (R00756, EC 2.7.1.11). Catalysed by 6-phosphofructokinase 1: HYU01_23610.
Step 4: D-Fructose 1,6-bisphosphate <=> Glycerone phosphate + D-Glyceraldehyde 3-phosphate (R01068, EC 4.1.2.13). Catalysed by fructose-bisphosphate aldolase, class II: HYU01_12490, HYU01_27250.
Step 5: Glycerone phosphate <=> D-Glyceraldehyde 3-phosphate. D-Glyceraldehyde 3-phosphate <=> Glycerone phosphate (R01015, EC 5.3.1.1). Catalysed by triosephosphate isomerase (TIM): tpiA (HYU01_26215).
Step 6: D-Glyceraldehyde 3-phosphate <=> 3-Phospho-D-glyceroyl phosphate. D-Glyceraldehyde 3-phosphate + Orthophosphate + NAD+ <=> 3-Phospho-D-glyceroyl phosphate + NADH + H+ (R01061, EC 1.2.1.12, 1.2.1.59). Catalysed by glyceraldehyde 3-phosphate dehydrogenase (phosphorylating): HYU01_26225; glyceraldehyde-3-phosphate dehydrogenase (NAD(P)+) (phosphorylating): HYU01_23520. Alternatively: D-Glyceraldehyde 3-phosphate + Orthophosphate + NADP+ <=> 3-Phospho-D-glyceroyl phosphate + NADPH + H+ (R01063, EC 1.2.1.59). Catalysed by glyceraldehyde-3-phosphate dehydrogenase (NAD(P)+) (phosphorylating): HYU01_23520.
Step 7: 3-Phospho-D-glyceroyl phosphate <=> 3-Phospho-D-glycerate. ATP + 3-Phospho-D-glycerate <=> ADP + 3-Phospho-D-glyceroyl phosphate (R01512, EC 2.7.2.3). Catalysed by phosphoglycerate kinase: pgk (HYU01_26220).
Step 8: 3-Phospho-D-glycerate <=> 2-Phospho-D-glycerate. 2-Phospho-D-glycerate <=> 3-Phospho-D-glycerate (R01518, EC 5.4.2.11, 5.4.2.12). Catalysed by 2,3-bisphosphoglycerate-dependent phosphoglycerate mutase: HYU01_08795, HYU01_10385, gpmA (HYU01_12365), HYU01_18950, HYU01_25455; 2,3-bisphosphoglycerate-independent phosphoglycerate mutase: HYU01_26210.
Step 9: 2-Phospho-D-glycerate <=> Phosphoenolpyruvate. 2-Phospho-D-glycerate <=> Phosphoenolpyruvate + H2O (R00658, EC 4.2.1.11). Catalysed by enolase 1/2/3: eno (HYU01_26205).
Step 10: Phosphoenolpyruvate => Pyruvate. ATP + Pyruvate <=> ADP + Phosphoenolpyruvate (R00200, EC 2.7.1.40). Catalysed by pyruvate kinase: HYU01_16590, HYU01_23605.

Citrate cycle (TCA cycle, Krebs cycle) (module M00009, complete in this genome)
Step 1: Acetyl-CoA + Oxaloacetate <=> Citrate. Citrate + CoA <=> Acetyl-CoA + H2O + Oxaloacetate (R00351, EC 2.3.3.1). Catalysed by citrate synthase: HYU01_11695, HYU01_23580.
Step 2: Citrate => Isocitrate. Citrate <=> cis-Aconitate + H2O (R01325, EC 4.2.1.3). Catalysed by aconitate hydratase: HYU01_17960. Then: Isocitrate <=> cis-Aconitate + H2O (R01900, EC 4.2.1.3). Catalysed by aconitate hydratase: HYU01_17960. Alternatively: Citrate <=> Isocitrate (R01324, EC 4.2.1.3). Catalysed by aconitate hydratase: HYU01_17960.
Step 3: Isocitrate => 2-Oxoglutarate. Isocitrate + NADP+ <=> Oxalosuccinate + NADPH + H+ (R01899, EC 1.1.1.42). Catalysed by isocitrate dehydrogenase: HYU01_23575. Then: Oxalosuccinate <=> 2-Oxoglutarate + CO2 (R00268, EC 1.1.1.42). Catalysed by isocitrate dehydrogenase: HYU01_23575. Alternatively: Isocitrate + NADP+ <=> 2-Oxoglutarate + CO2 + NADPH + H+ (R00267, EC 1.1.1.42). Catalysed by isocitrate dehydrogenase: HYU01_23575.
Step 4: 2-Oxoglutarate + Enzyme N6-(lipoyl)lysine => [Dihydrolipoyllysine-residue succinyltransferase] S-succinyldihydrolipoyllysine. 2-Oxoglutarate + Thiamin diphosphate <=> 3-Carboxy-1-hydroxypropyl-ThPP + CO2 (R00621, EC 1.2.4.2). Catalysed by 2-oxoglutarate dehydrogenase E1 component: HYU01_06500. Then: 3-Carboxy-1-hydroxypropyl-ThPP + Enzyme N6-(lipoyl)lysine <=> [Dihydrolipoyllysine-residue succinyltransferase] S-succinyldihydrolipoyllysine + Thiamin diphosphate (R03316, EC 1.2.4.2). Catalysed by 2-oxoglutarate dehydrogenase E1 component: HYU01_06500. Alternatively: 2-Oxoglutarate + Enzyme N6-(lipoyl)lysine <=> [Dihydrolipoyllysine-residue succinyltransferase] S-succinyldihydrolipoyllysine + CO2 (R01700, EC 1.2.4.2). Catalysed by 2-oxoglutarate dehydrogenase E1 component: HYU01_06500.
Step 5: [Dihydrolipoyllysine-residue succinyltransferase] S-succinyldihydrolipoyllysine => Succinyl-CoA + Enzyme N6-(dihydrolipoyl)lysine. Succinyl-CoA + Enzyme N6-(dihydrolipoyl)lysine <=> CoA + [Dihydrolipoyllysine-residue succinyltransferase] S-succinyldihydrolipoyllysine (R02570, EC 2.3.1.61). Catalysed by 2-oxoglutarate dehydrogenase E2 component (dihydrolipoamide succinyltransferase): HYU01_06495.
Step 6: Enzyme N6-(dihydrolipoyl)lysine => Enzyme N6-(lipoyl)lysine. Enzyme N6-(dihydrolipoyl)lysine + NAD+ <=> Enzyme N6-(lipoyl)lysine + NADH + H+ (R07618, EC 1.8.1.4). Catalysed by dihydrolipoyl dehydrogenase: acoL (HYU01_13750), HYU01_20445, HYU01_21405.
  Alternative to steps 4-5: 2-Oxoglutarate <=> Succinyl-CoA. 2 Reduced ferredoxin + Succinyl-CoA + CO2 + 2 H+ <=> 2 Oxidized ferredoxin + 2-Oxoglutarate + CoA (R01197, EC 1.2.7.11, 1.2.7.3). Catalysed by 2-oxoglutarate/2-oxoacid ferredoxin oxidoreductase subunit alpha: HYU01_19105; 2-oxoglutarate/2-oxoacid ferredoxin oxidoreductase subunit beta: HYU01_19100.
Step 7: Succinyl-CoA <=> Succinate. ATP + Succinate + CoA <=> ADP + Orthophosphate + Succinyl-CoA (R00405, EC 6.2.1.5). Catalysed by succinyl-CoA synthetase alpha subunit: HYU01_19415; succinyl-CoA synthetase beta subunit: sucC (HYU01_19420). Alternatively: Succinyl-CoA + Acetate <=> Acetyl-CoA + Succinate (R10343, EC 2.8.3.18). Catalysed by succinyl-CoA:acetate CoA-transferase: HYU01_09355.
Step 8: Succinate <=> Fumarate. Quinone + Succinate <=> Hydroquinone + Fumarate (R02164, EC 1.3.5.1). Catalysed by succinate dehydrogenase flavoprotein subunit: sdhA (HYU01_23170); succinate dehydrogenase iron-sulfur subunit: sdhB (HYU01_23165); succinate dehydrogenase cytochrome b subunit: HYU01_23175.
Step 9: Fumarate <=> (S)-Malate. (S)-Malate <=> Fumarate + H2O (R01082, EC 4.2.1.2). Catalysed by fumarate hydratase, class I: HYU01_02275; fumarate hydratase, class II: HYU01_08890.
Step 10: (S)-Malate => Oxaloacetate. (S)-Malate + NAD+ <=> Oxaloacetate + NADH + H+ (R00342, EC 1.1.1.37). Catalysed by malate dehydrogenase: HYU01_23570. Alternatively: (S)-Malate + Quinone <=> Oxaloacetate + Hydroquinone (R00361, EC 1.1.5.4). Catalysed by malate dehydrogenase (quinone): HYU01_14710.

Glyoxylate cycle (module M00012, complete in this genome)
Step 1: Acetyl-CoA + Oxaloacetate <=> Citrate. Reaction R00351 (HYU01_11695, HYU01_23580), as in step 1 of module M00009.
Step 2: Citrate => cis-Aconitate. Reaction R01325 (HYU01_17960), as in step 2 of module M00009.
Step 3: cis-Aconitate => Isocitrate. Reaction R01900 (HYU01_17960), as in step 2 of module M00009.
Step 4: Isocitrate => Glyoxylate. Isocitrate <=> Succinate + Glyoxylate (R00479, EC 4.1.3.1). Catalysed by isocitrate/methylisocitrate lyase: HYU01_05885.
Step 5: Acetyl-CoA + Glyoxylate <=> (S)-Malate. (S)-Malate + CoA <=> Acetyl-CoA + H2O + Glyoxylate (R00472, EC 2.3.3.9). Catalysed by malate synthase: HYU01_05880.
Step 6: (S)-Malate <=> Oxaloacetate. Reaction R00342 (HYU01_23570), as in step 10 of module M00009.

Glycine cleavage system (module M00621, complete in this genome)
Step 1: Glycine + Lipoylprotein <=> [Protein]-S8-aminomethyldihydrolipoyllysine + CO2 (R03425, EC 1.4.4.2). Catalysed by glycine cleavage system P protein (glycine dehydrogenase) subunit 1: HYU01_21710; glycine cleavage system P protein (glycine dehydrogenase) subunit 2: HYU01_21705.
Step 2: [Protein]-S8-aminomethyldihydrolipoyllysine + Tetrahydrofolate <=> Dihydrolipoylprotein + 5,10-Methylenetetrahydrofolate + Ammonia (R04125, EC 2.1.2.10). Catalysed by glycine cleavage system T protein (aminomethyltransferase): HYU01_21715.
Step 3: Dihydrolipoylprotein => Lipoylprotein. Dihydrolipoylprotein + NAD+ <=> Lipoylprotein + NADH + H+ (R03815, EC 1.8.1.4). Catalysed by dihydrolipoyl dehydrogenase: acoL, HYU01_20445, HYU01_21405.
Step 4: From the substrate of step 2: Glycine + Tetrahydrofolate => Ammonia + 5,10-Methylenetetrahydrofolate. Glycine + Tetrahydrofolate + NAD+ <=> 5,10-Methylenetetrahydrofolate + Ammonia + CO2 + NADH + H+ (R01221, EC 1.4.1.27). Catalysed by glycine cleavage system P protein (glycine dehydrogenase) subunit 1: HYU01_21710; glycine cleavage system P protein (glycine dehydrogenase) subunit 2: HYU01_21705; dihydrolipoyl dehydrogenase: acoL, HYU01_20445, HYU01_21405; glycine cleavage system T protein (aminomethyltransferase): HYU01_21715; glycine cleavage system H protein: HYU01_25570.

Cysteine biosynthesis, serine => cysteine (module M00021, complete in this genome)
Step 1: L-Serine => O-Acetyl-L-serine. L-Serine + Acetyl-CoA <=> O-Acetyl-L-serine + CoA (R00586, EC 2.3.1.30). Catalysed by serine O-acetyltransferase: HYU01_00500.
Step 2: O-Acetyl-L-serine + Hydrogen sulfide => L-Cysteine. O-Acetyl-L-serine + Hydrogen sulfide <=> L-Cysteine + Acetate (R00897, EC 2.5.1.47). Catalysed by cysteine synthase: HYU01_00385.

Phosphate acetyltransferase-acetate kinase pathway, acetyl-CoA => acetate (module M00579, complete in this genome)
Step 1: Acetyl-CoA <=> Acetyl phosphate. Acetyl-CoA + Orthophosphate <=> CoA + Acetyl phosphate (R00230, EC 2.3.1.8). Catalysed by phosphate acetyltransferase: eutD (HYU01_27510).
Step 2: Acetyl phosphate <=> Acetate. ATP + Acetate <=> ADP + Acetyl phosphate (R00315, EC 2.7.2.1). Catalysed by acetate kinase: HYU01_23820.

Reductive pentose phosphate cycle (Calvin cycle) (module M00165, partly present)
Step 1: CO2 + D-Ribulose 1,5-bisphosphate => 3-Phospho-D-glycerate. Reaction R00024. No gene is listed for this step.
Step 2: 3-Phospho-D-glycerate <=> 3-Phospho-D-glyceroyl phosphate. Reaction R01512 (pgk), as in step 7 of module M00001.
Step 3: 3-Phospho-D-glyceroyl phosphate <=> D-Glyceraldehyde 3-phosphate. Reaction R01061 (HYU01_26225, HYU01_23520), as in step 6 of module M00001. Alternatively: Reaction R01063 (HYU01_23520), as in step 6 of module M00001.
Step 4: D-Glyceraldehyde 3-phosphate <=> Glycerone phosphate. Reaction R01015 (tpiA), as in step 5 of module M00001.
Step 5: D-Glyceraldehyde 3-phosphate + Glycerone phosphate <=> D-Fructose 1,6-bisphosphate. Reaction R01068 (HYU01_12490, HYU01_27250), as in step 4 of module M00001.
Step 6: D-Fructose 1,6-bisphosphate => D-Fructose 6-phosphate. D-Fructose 1,6-bisphosphate + H2O <=> D-Fructose 6-phosphate + Orthophosphate (R00762, EC 3.1.3.11). Catalysed by fructose-1,6-bisphosphatase II: glpX (HYU01_25415), glpX (HYU01_27240).
Step 7: D-Fructose 6-phosphate + D-Glyceraldehyde 3-phosphate <=> D-Erythrose 4-phosphate + D-Xylulose 5-phosphate. Reaction R01067 (HYU01_16825, HYU01_18305), as in step 8 of module M00004.
Step 8: D-Erythrose 4-phosphate + Glycerone phosphate => Sedoheptulose 1,7-bisphosphate. Sedoheptulose 1,7-bisphosphate <=> Glycerone phosphate + D-Erythrose 4-phosphate (R01829, EC 4.1.2.13). Catalysed by fructose-bisphosphate aldolase, class II: HYU01_12490, HYU01_27250.
Step 9: From the product of step 7: D-Erythrose 4-phosphate + D-Fructose 6-phosphate <=> Sedoheptulose 7-phosphate + D-Glyceraldehyde 3-phosphate. Reaction R08575 (HYU01_03615, HYU01_16815), as in step 7 of module M00004.
Step 10: From the product of step 8: Sedoheptulose 1,7-bisphosphate => Sedoheptulose 7-phosphate. Reaction R01845. No gene is listed for this step.
Step 11: Sedoheptulose 7-phosphate + D-Glyceraldehyde 3-phosphate <=> D-Ribose 5-phosphate + D-Xylulose 5-phosphate. Reaction R01641 (HYU01_16825, HYU01_18305), as in step 6 of module M00004.
Step 12: D-Ribose 5-phosphate <=> D-Ribulose 5-phosphate. Reaction R01056 (HYU01_13840, HYU01_27155), as in step 5 of module M00004.
Step 13: From the product of step 11: D-Xylulose 5-phosphate <=> D-Ribulose 5-phosphate. Reaction R01529 (HYU01_19545), as in step 4 of module M00004.
Step 14: D-Ribulose 5-phosphate => D-Ribulose 1,5-bisphosphate. Reaction R01523. No gene is listed for this step.

Reductive citrate cycle (Arnon-Buchanan cycle) (module M00173, partly present)
Step 1: Acetyl-CoA <=> Pyruvate. 2 Reduced ferredoxin + Acetyl-CoA + CO2 + 2 H+ <=> 2 Oxidized ferredoxin + Pyruvate + CoA (R01196, EC 1.2.7.11). Catalysed by 2-oxoglutarate/2-oxoacid ferredoxin oxidoreductase subunit alpha: HYU01_19105; 2-oxoglutarate/2-oxoacid ferredoxin oxidoreductase subunit beta: HYU01_19100.
Step 2: Pyruvate => Phosphoenolpyruvate. Reaction R00199 or R00206. No gene is listed for this step.
Step 3: Phosphoenolpyruvate => Oxaloacetate. Reaction R00345. No gene is listed for this step.
  Alternative to steps 2-3: Pyruvate => Oxaloacetate. ATP + Pyruvate + HCO3- <=> ADP + Orthophosphate + Oxaloacetate (R00344, EC 6.4.1.1). Catalysed by pyruvate carboxylase: HYU01_20335.
Step 4: Oxaloacetate <=> (S)-Malate. Reaction R00342 (HYU01_23570), as in step 10 of module M00009.
Step 5: (S)-Malate <=> Fumarate. Reaction R01082 (HYU01_02275, HYU01_08890), as in step 9 of module M00009.
Step 6: Fumarate <=> Succinate. Reaction R02164 (sdhA, sdhB, HYU01_23175), as in step 8 of module M00009.
Step 7: Succinate <=> Succinyl-CoA. Reaction R00405 (HYU01_19415, sucC), as in step 7 of module M00009.
Step 8: Succinyl-CoA <=> 2-Oxoglutarate. Reaction R01197 (HYU01_19105, HYU01_19100), as in the alternative to steps 4-5 of module M00009.
Step 9: 2-Oxoglutarate <=> Isocitrate. Reaction R00267 (HYU01_23575), as in step 3 of module M00009.
Step 10: Isocitrate => cis-Aconitate. Reaction R01900 (HYU01_17960), as in step 2 of module M00009.
Step 11: cis-Aconitate => Citrate. Reaction R01325 (HYU01_17960), as in step 2 of module M00009.
Step 12: Citrate => (3S)-Citryl-CoA. Reaction R01322. No gene is listed for this step.
Step 13: (3S)-Citryl-CoA => Oxaloacetate + Acetyl-CoA. Reaction R00354. No gene is listed for this step.

Serine biosynthesis, glycerate-3P => serine (module M00020, partly present)
Step 1: 3-Phospho-D-glycerate => 3-Phosphonooxypyruvate. 3-Phospho-D-glycerate + NAD+ <=> 3-Phosphonooxypyruvate + NADH + H+ (R01513, EC 1.1.1.95). Catalysed by D-3-phosphoglycerate dehydrogenase / 2-oxoglutarate reductase: HYU01_16285.
Step 2: 3-Phosphonooxypyruvate => O-Phospho-L-serine. O-Phospho-L-serine + 2-Oxoglutarate <=> 3-Phosphonooxypyruvate + L-Glutamate (R04173, EC 2.6.1.52). Catalysed by phosphoserine aminotransferase: HYU01_16290.
Step 3: O-Phospho-L-serine => L-Serine. Reaction R00582. No gene is listed for this step.

Further reactions
  Acetyl-CoA => Malonyl-CoA. ATP + Acetyl-CoA + HCO3- <=> ADP + Orthophosphate + Malonyl-CoA (R00742, EC 6.4.1.2). Catalysed by acetyl-CoA carboxylase, biotin carboxylase subunit: HYU01_12645, HYU01_21510; acetyl-CoA carboxylase carboxyl transferase subunit alpha: HYU01_23615; acetyl-CoA carboxylase carboxyl transferase subunit beta: HYU01_23620; acetyl-CoA carboxylase biotin carboxyl carrier protein: HYU01_12650, HYU01_21515.
  (S)-Methylmalonyl-CoA => (R)-Methylmalonyl-CoA. (R)-Methylmalonyl-CoA <=> (S)-Methylmalonyl-CoA (R02765, EC 5.1.99.1). Catalysed by methylmalonyl-CoA/ethylmalonyl-CoA epimerase: HYU01_09585.
  Crotonoyl-CoA <=> (S)-3-Hydroxybutanoyl-CoA. (S)-3-Hydroxybutanoyl-CoA <=> Crotonoyl-CoA + H2O (R03026, EC 4.2.1.150). Catalysed by short-chain-enoyl-CoA hydratase: HYU01_12660, HYU01_17530.
  (S)-3-Hydroxybutanoyl-CoA <=> Acetoacetyl-CoA. (S)-3-Hydroxybutanoyl-CoA + NAD+ <=> Acetoacetyl-CoA + NADH + H+ (R01975, EC 1.1.1.35). Catalysed by 3-hydroxyacyl-CoA dehydrogenase: HYU01_25670.
  Acetoacetyl-CoA <=> Acetyl-CoA. 2 Acetyl-CoA <=> CoA + Acetoacetyl-CoA (R00238, EC 2.3.1.9). Catalysed by acetyl-CoA C-acetyltransferase: HYU01_18010, HYU01_20720, HYU01_27295.
  Acetoacetyl-CoA <=> (R)-3-Hydroxybutanoyl-CoA. (R)-3-Hydroxybutanoyl-CoA + NADP+ <=> Acetoacetyl-CoA + NADPH + H+ (R01977, EC 1.1.1.36). Catalysed by acetoacetyl-CoA reductase: HYU01_06765.
  (R)-3-Hydroxybutanoyl-CoA <=> Crotonoyl-CoA. (R)-3-Hydroxybutanoyl-CoA <=> Crotonoyl-CoA + H2O (R03027, EC 4.2.1.55). Catalysed by 3-hydroxybutyryl-CoA dehydratase: HYU01_06745, HYU01_09675.
  (2S)-Ethylmalonyl-CoA <=> (2R)-Ethylmalonyl-CoA (R09979, EC 5.1.99.1). Catalysed by methylmalonyl-CoA/ethylmalonyl-CoA epimerase: HYU01_09585.
  Hydrogen peroxide => Oxygen. 2 Hydrogen peroxide <=> Oxygen + 2 H2O (R00009, EC 1.11.1.6). Catalysed by catalase: HYU01_04570, HYU01_06010, HYU01_14970, HYU01_15585.
  Glycine => L-Serine. 5,10-Methylenetetrahydrofolate + Glycine + H2O <=> Tetrahydrofolate + L-Serine (R00945, EC 2.1.2.1). Catalysed by glycine hydroxymethyltransferase: HYU01_27145.
  (S)-Malate <=> Pyruvate. (S)-Malate + NAD+ <=> Pyruvate + CO2 + NADH + H+ (R00214, EC 1.1.1.38). Catalysed by malate dehydrogenase (oxaloacetate-decarboxylating): HYU01_03150, HYU01_09040, HYU01_15500, HYU01_23630.
  Acetate => Acetyl-CoA. ATP + Acetate + CoA <=> AMP + Diphosphate + Acetyl-CoA (R00235, EC 6.2.1.1). Catalysed by acetyl-CoA synthetase: HYU01_12670, HYU01_23860, HYU01_23945.
  Formate + Tetrahydrofolate => 10-Formyltetrahydrofolate. Tetrahydrofolate + Formate + ATP <=> ADP + Orthophosphate + 10-Formyltetrahydrofolate (R00943, EC 6.3.4.3). Catalysed by formate--tetrahydrofolate ligase: HYU01_10540.
  10-Formyltetrahydrofolate => 5,10-Methenyltetrahydrofolate. 5,10-Methenyltetrahydrofolate + H2O <=> 10-Formyltetrahydrofolate + H+ (R01655, EC 3.5.4.9). Catalysed by methylenetetrahydrofolate dehydrogenase (NADP+) / methenyltetrahydrofolate cyclohydrolase: HYU01_21495.
  5,10-Methenyltetrahydrofolate => 5,10-Methylenetetrahydrofolate. 5,10-Methylenetetrahydrofolate + NADP+ <=> 5,10-Methenyltetrahydrofolate + NADPH (R01220, EC 1.5.1.5). Catalysed by methylenetetrahydrofolate dehydrogenase (NADP+) / methenyltetrahydrofolate cyclohydrolase: HYU01_21495.
  Propanoyl-CoA => Propenoyl-CoA. Electron-transferring flavoprotein + Propanoyl-CoA <=> Reduced electron-transferring flavoprotein + Propenoyl-CoA (R04432, EC 1.3.8.1). Catalysed by butyryl-CoA dehydrogenase: HYU01_27280.
  3-Oxopropanoate => Acetyl-CoA. 3-Oxopropanoate + CoA + NAD+ <=> Acetyl-CoA + CO2 + NADH + H+ (R00705, EC 1.2.1.18, 1.2.1.27). Catalysed by malonate-semialdehyde dehydrogenase (acetylating) / methylmalonate-semialdehyde dehydrogenase: HYU01_11720, HYU01_12475.
  3-Oxopropanoate => Acetyl-CoA. 3-Oxopropanoate + CoA + NADP+ <=> Acetyl-CoA + CO2 + NADPH + H+ (R00706, EC 1.2.1.18). Catalysed by malonate-semialdehyde dehydrogenase (acetylating) / methylmalonate-semialdehyde dehydrogenase: HYU01_11720, HYU01_12475.
  2-Dehydro-3-deoxy-D-gluconate => 2-Dehydro-3-deoxy-6-phospho-D-gluconate. ATP + 2-Dehydro-3-deoxy-D-gluconate <=> ADP + 2-Dehydro-3-deoxy-6-phospho-D-gluconate (R01541, EC 2.7.1.45). Catalysed by 2-dehydro-3-deoxygluconokinase: HYU01_24815.
  Glycerone => Glycerone phosphate. ATP + Glycerone <=> ADP + Glycerone phosphate (R01011, EC 2.7.1.29). Catalysed by triose/dihydroxyacetone kinase / FAD-AMP lyase (cyclizing): HYU01_05125, HYU01_05135.
  Oxaloacetate => Phosphoenolpyruvate. ATP + Oxaloacetate <=> ADP + Phosphoenolpyruvate + CO2 (R00341, EC 4.1.1.49). Catalysed by phosphoenolpyruvate carboxykinase (ATP): HYU01_24450.
  D-Ribose 5-phosphate <=> 5-Phospho-alpha-D-ribose 1-diphosphate. ATP + D-Ribose 5-phosphate <=> AMP + 5-Phospho-alpha-D-ribose 1-diphosphate (R01049, EC 2.7.6.1). Catalysed by ribose-phosphate pyrophosphokinase: HYU01_00285.
  2-Methylcitrate => (Z)-But-2-ene-1,2,3-tricarboxylate. 2-Methylcitrate <=> (Z)-But-2-ene-1,2,3-tricarboxylate + H2O (R04424, EC 4.2.1.79). Catalysed by 2-methylcitrate dehydratase: prpD (HYU01_11700).
  Pyruvate => Acetyl-CoA. Pyruvate + CoA + NAD+ <=> Acetyl-CoA + CO2 + NADH + H+ (R00209, EC 1.2.1.104). Catalysed by pyruvate dehydrogenase E1 component subunit alpha: HYU01_20460; pyruvate dehydrogenase E1 component subunit beta: HYU01_20455; dihydrolipoyl dehydrogenase: acoL, HYU01_20445, HYU01_21405; pyruvate dehydrogenase E2 component (dihydrolipoyllysine-residue acetyltransferase): HYU01_13755, HYU01_20450.
  Butanoyl-CoA => Crotonoyl-CoA. Butanoyl-CoA + FAD <=> FADH2 + Crotonoyl-CoA (R01175, EC 1.3.8.1). Catalysed by butyryl-CoA dehydrogenase: HYU01_27280.
  (S)-3-Hydroxybutanoyl-CoA <=> Acetoacetyl-CoA. (S)-3-Hydroxybutanoyl-CoA + NADP+ <=> Acetoacetyl-CoA + NADPH + H+ (R01976, EC 1.1.1.157). Catalysed by 3-hydroxybutyryl-CoA dehydrogenase: HYU01_27290.
  D-Glyceraldehyde 3-phosphate => 3-Phospho-D-glycerate. D-Glyceraldehyde 3-phosphate + NADP+ + H2O <=> 3-Phospho-D-glycerate + NADPH + H+ (R01058, EC 1.2.1.9). Catalysed by glyceraldehyde-3-phosphate dehydrogenase (NADP+): HYU01_04595.
  2-Oxoglutarate => Succinyl-CoA. 2-Oxoglutarate + CoA + NAD+ <=> Succinyl-CoA + CO2 + NADH + H+ (R08549, EC 1.2.1.105). Catalysed by 2-oxoglutarate dehydrogenase E1 component: HYU01_06500; dihydrolipoyl dehydrogenase: acoL, HYU01_20445, HYU01_21405; 2-oxoglutarate dehydrogenase E2 component (dihydrolipoamide succinyltransferase): HYU01_06495.
  alpha-D-Glucose 6-phosphate <=> beta-D-Fructose 6-phosphate (R02740, EC 5.3.1.9). Catalysed by glucose-6-phosphate isomerase: HYU01_25100.
  L-Serine => Ammonia + Pyruvate. L-Serine <=> Pyruvate + Ammonia (R00220, EC 4.3.1.17, 4.3.1.19). Catalysed by L-serine dehydratase: HYU01_16230, HYU01_21290, HYU01_21295; threonine dehydratase: HYU01_09310, HYU01_12275.
  Formate => CO2. Formate + NAD+ <=> H+ + CO2 + NADH (R00519, EC 1.17.1.9). Catalysed by formate dehydrogenase major subunit: HYU01_03210, HYU01_17755.
  D-Gluconic acid => 6-Phospho-D-gluconate. ATP + D-Gluconic acid <=> ADP + 6-Phospho-D-gluconate (R01737, EC 2.7.1.12). Catalysed by gluconokinase: HYU01_00925, HYU01_16805.
  Formaldehyde => Formate. S-(Hydroxymethyl)glutathione + NAD+ <=> S-Formylglutathione + NADH + H+ (R06983, EC 1.1.1.284). Catalysed by S-(hydroxymethyl)glutathione dehydrogenase / alcohol dehydrogenase: HYU01_15435.
  Formamide => Formate + Ammonia. Formamide + H2O <=> Formate + Ammonia (R00524, EC 3.5.1.49). Catalysed by formamidase: amiF (HYU01_20295).
  Links beta-D-Glucose and D-Glucono-1,5-lactone. beta-D-Glucose + NAD+ <=> D-Glucono-1,5-lactone + NADH + H+ (R01520, EC 1.1.1.47). Catalysed by glucose 1-dehydrogenase: HYU01_24200.
  Links beta-D-Glucose and D-Glucono-1,5-lactone. beta-D-Glucose + NADP+ <=> D-Glucono-1,5-lactone + NADPH + H+ (R01521, EC 1.1.1.47). Catalysed by glucose 1-dehydrogenase: HYU01_24200.

Other genes on the map
  HYU01_11705: methylisocitrate lyase [K03417; EC 4.1.3.30]

Modules complete in this genome
  Cysteine biosynthesis, serine => cysteine (M00021)
  Citrate cycle, first carbon oxidation, oxaloacetate => 2-oxoglutarate (M00010)
  Citrate cycle, second carbon oxidation, 2-oxoglutarate => oxaloacetate (M00011)
  Glyoxylate cycle (M00012)
  Glycolysis, core module involving three-carbon compounds (M00002)
  Pentose phosphate pathway (Pentose phosphate cycle) (M00004)
  PRPP biosynthesis, ribose-5P => PRPP (M00005)
  Pentose phosphate pathway, oxidative phase, glucose-6P => ribulose-5P (M00006)
  Glycolysis (Embden-Meyerhof pathway), glucose => pyruvate (M00001)
  Pentose phosphate pathway, non-oxidative phase, fructose-6P => ribose-5P (M00007)
  Citrate cycle (TCA cycle, Krebs cycle) (M00009)
  Glycine cleavage system (M00621)
  Phosphate acetyltransferase-acetate kinase pathway, acetyl-CoA => acetate (M00579)
  Pyruvate oxidation, pyruvate => acetyl-CoA (M00307)
  Methylcitrate cycle (M00982)
